Vitamin B6 metabolism in Lactococcus cremoris subsp. cremoris MG1363
Subsystem of Lactococcus lactis subsp. cremoris MG1363_GCF_000009425.1.seed (wupeng1998/PEAR), a genome-scale metabolic model of Lactococcus cremoris subsp. cremoris MG1363. It holds 4 reactions and 3 genes.
The model file names no subsystems; reactions are grouped by the subsystem or pathway that their identifiers have in BiGG, VMH, KEGG or MetaCyc, so a group may be only a fragment of its pathway.

- ATP + Pyridoxal => ADP + Pyridoxal phosphate + H+ in the cytosol. ATP:pyridoxal 5'-phosphotransferase (EC 2.7.1.35), encoded by WP_011834504.1.
- H2O + 4-(Phosphonooxy)-threonine => Phosphate + 4-Hydroxy-L-threonine in the cytosol. O-Phospho-4-hydroxy-L-threonine phospho-lyase (adding water) (EC 4.2.3.1), encoded by WP_011836030.1.
- ATP + PM => ADP + H+ + Pyridoxamine phosphate in the cytosol. ATP:pyridoxal 5'-phosphotransferase (EC 2.7.1.35), encoded by WP_011834504.1.
- 2-Oxoglutarate + 4-(Phosphonooxy)-threonine <=> L-Glutamate + 2-Oxo-3-hydroxy-4-phosphobutanoate in the cytosol. O-Phospho-4-hydroxy-L-threonine:2-oxoglutarate aminotransferase (EC 2.6.1.52), encoded by WP_011834591.1.

Genes: WP_011834504.1, WP_011836030.1, WP_011834591.1